LF_bin_16_pep (JianfengLiu1/Biohydrogen_GEMs_iMeta): Central Metabolism
Organism: an organism or community that the file does not name
3 reactions and 3 genes.
The model file names no subsystems; reactions are grouped by the subsystem or pathway that their identifiers have in BiGG, VMH, KEGG or MetaCyc, so a group may be only a fragment of its pathway.

1. 1,3-propanediol dehydrogenase, EC 1.1.1.202
   3-Hydroxypropanal + H+ + NADH ⇌ 1,3-Propanediol + NAD+  (cytosol)
   Genes: LF_bin_16_GM001376
   Rhea 23188, 23189; KEGG R03119; MetaNetX MNXR94691

2. Oxidative decarboxylation of acetolacate chemical
   (S)-2-Acetolactate + H+ + 0.5 O2 → CO2 + Diacetyl + H2O  (cytosol)

3. Inositol 2-dehydrogenase, EC 1.1.1.18
   Myo-Inositol + NAD+ → 2-Inosose + H+ + NADH  (cytosol)
   Genes: LF_bin_16_GM000469 or LF_bin_16_GM001183
   Rhea 16949, 16950; KEGG R01183; MetaNetX MNXR100842